Path2Models BMID000000141480: Inositol phosphate metabolism
Organism: Bordetella pertussis (strain CS)
7 reactions and 6 genes.
The model assigns no subsystems; reactions are grouped by the KEGG pathway of their KEGG reaction, so a group may be only a fragment of its pathway. Arrows are two-way because the pipeline did not curate directions.

- glycerone phosphate ⇌ D-glyceraldehyde 3-phosphate in the intracellular. D-glyceraldehyde-3-phosphate aldose-ketose-isomerase (EC 5.3.1.1), encoded by BPTD_0800.
- H2O + 1D-myo-inositol 3-phosphate(2-) ⇌ myo-inositol + phosphate in the intracellular. 1D-myo-Inositol 3-phosphate phosphohydrolase (EC 3.1.3.25), encoded by BPTD_1874 or BPTD_2766.
- H2O + 1D-myo-inositol 4-phosphate(2-) ⇌ myo-inositol + phosphate in the intracellular. 1D-myo-Inositol 4-phosphate phosphohydrolase (EC 3.1.3.25), encoded by BPTD_1874 or BPTD_2766.
- H2O + 1D-myo-inositol 1-phosphate(2-) ⇌ myo-inositol + phosphate in the intracellular. 1D-myo-Inositol 1-phosphate phosphohydrolase (EC 3.1.3.25), encoded by BPTD_1874 or BPTD_2766.
- H2O + a 1-phosphatidyl-1D-myo-inositol ⇌ 1,2-diacyl-sn-glycerol + 1D-myo-inositol 1-phosphate(2-) in the intracellular. 1-Phosphatidyl-D-myo-inositol inositolphosphohydrolase (EC 3.1.4.3, 4.6.1.13), encoded by BPTD_2296.
- CoA + 3-oxopropanoate + NAD(+) ⇌ NADH(2-) + CO(2) + acetyl-CoA(4-) in the intracellular. 3-Oxopropanoate:NAD+ oxidoreductase (decarboxylating, CoA-acetylating) (EC 1.2.1.-, 1.2.1.18, 1.2.1.27), encoded by BPTD_1597 or BPTD_2374.
- CO(2) + acetyl-CoA(4-) + NADPH ⇌ CoA + 3-oxopropanoate + NADP(+) in the intracellular. 3-Oxopropanoate:NADP+ oxidoreductase (decarboxylating, CoA-acetylating) (EC 1.2.1.-, 1.2.1.18), encoded by BPTD_1597 or BPTD_2374.

Genes: BPTD_0800, BPTD_1597, BPTD_2374, BPTD_1874, BPTD_2766, BPTD_2296